# Cardiolipin Biosynthesis CL(i-15:0/i-20:0/a-21:0/23:0) (PW557249)

Organism: Mus musculus
Category: Metabolic
Propagated by homology from PW502542

## Reactions among these elements
1. Dihydroxyacetone phosphate + NADH => Glycerol 3-phosphate + NAD; catalyst: Glycerol-3-phosphate dehydrogenase [NAD(+)], cytoplasmic (Gpd1)
2. Isopentadecanoyl-CoA + Glycerol 3-phosphate => Coenzyme A + LysoPA(i-15:0/0:0); catalyst: Glycerol-3-phosphate acyltransferase

## Proteins
Glycerol-3-phosphate dehydrogenase [NAD(+)], cytoplasmic (Gpd1, P13707); Glycerol-3-phosphate dehydrogenase [NAD(+)], cytoplasmic (Gpd1, Q5DTS5); 1-Acyl-sn-glycerol-3-phosphate acyltransferase epsilon (Agpat5, Q9D1E8); 1-acyl-sn-glycerol-3-phosphate acyltransferase epsilon (Agpat5, Q8CGN6); Phosphatidate cytidylyltransferase 2 (Cds2, Q99L43); Phosphatidate cytidylyltransferase 2 (Cds2, Q6NSU1); CDP-diacylglycerol--glycerol-3-phosphate 3-phosphatidyltransferase, mitochondrial (Pgs1, Q8BHF7); CDP-diacylglycerol--glycerol-3-phosphate 3-phosphatidyltransferase, mitochondrial (Pgs1, Q8R4R7); Phosphatidylglycerophosphatase and protein-tyrosine phosphatase 1 (Ptpmt1, Q66GT5); Phosphatidylglycerophosphatase and protein-tyrosine phosphatase 1 (Ptpmt1, Q9D622); Glycerol-3-phosphate acyltransferase; Cardiolipin synthase

## Genes in the diagram
Gpam, Crls1

## Metabolites
CDP-DG(i-15:0/i-20:0); Coenzyme A; Cytidine monophosphate; Cytidine triphosphate; Dihydroxyacetone phosphate; Glycerol 3-phosphate; Hydrogen Ion; Isoeicosanoyl-CoA; Isopentadecanoyl-CoA; LysoPA(i-15:0/0:0); NAD; NADH; PG(16:0/16:0); Phosphate; Pyrophosphate; Water

## Description
Cardiolipin (CL) is an important component of the inner mitochondrial membrane where it constitutes about 20% of the total lipid composition. It is essential for the optimal function of numerous enzymes that are involved in mitochondrial energy metabolism (Wikipedia). Cardiolipin biosynthesis occurs mainly in the mitochondria, but there also exists an alternative synthesis route for CDP-diacylglycerol that takes place in the endoplasmic reticulum. This second route may supplement this pathway. All membrane-localized enzymes are coloured dark green in the image. First, dihydroxyacetone phosphate (or glycerone phosphate) from glycolysis is used by the cytosolic enzyme glycerol-3-phosphate dehydrogenase [NAD(+)] to synthesize sn-glycerol 3-phosphate. Second, the mitochondrial outer membrane enzyme glycerol-3-phosphate acyltransferase esterifies an acyl-group to the sn-1 position of sn-glycerol 3-phosphate to form 1-acyl-sn-glycerol 3-phosphate (lysophosphatidic acid or LPA). Third, the enzyme 1-acyl-sn-glycerol-3-phosphate acyltransferase converts LPA into phosphatidic acid (PA or 1,2-diacyl-sn-glycerol 3-phosphate) by esterifying an acyl-group to the sn-2 position of the glycerol backbone. PA is then transferred to the inner mitochondrial membrane to continue cardiolipin synthesis. Fourth, magnesium-dependent phosphatidate cytidylyltransferase catalyzes the conversion of PA into CDP-diacylglycerol. Fifth, CDP-diacylglycerol--glycerol-3-phosphate 3-phosphatidyltransferase synthesizes phosphatidylglycerophosphate (PGP). Sixth, phosphatidylglycerophosphatase and protein-tyrosine phosphatase dephosphorylates PGP to form phosphatidylglycerol (PG). Last, cardiolipin synthase catalyzes the synthesis of cardiolipin by transferring a phosphatidyl group from a second CDP-diacylglycerol to PG. It requires a divalent metal cation cofactor.